D-Arginine and D-ornithine metabolism in Clostridium bolteae 90B7
Subsystem of AGORA2 Clostridium bolteae 90B7, a genome-scale metabolic model of Clostridium bolteae 90B7, version 2.01. It holds 3 reactions and 2 genes.

reaction | equation | compartment | EC | gene rule | PMID
ORNR: Ornithine racemase | Ornithine <=> D-ornithinium(1+) | cytosol | - | WP_002565814.1 | -
TDAPNTOR: D-threo-2,4-diaminopentanoate:NAD+ oxidoreductase (deaminating) | 2,4-Diaminopentanoate + H2O + NAD+ <=> 2-Amino-4-oxopentanoate + H+ + NADH + Ammonium | cytosol | - | WP_002564822.1 | -
TDAPOR: D-threo-2,4-diaminopentanoate:NADP+ oxidoreductase(phosphorylating) | 2,4-Diaminopentanoate + H2O + NADP+ <=> 2-Amino-4-oxopentanoate + H+ + NADPH + Ammonium | cytosol | - | WP_002564822.1 | -

Genes: WP_002565814.1, WP_002564822.1